Transport in Corynebacterium striatum
Subsystem of 43770.575 (emmamglass/PATHGENN), a genome-scale metabolic model of Corynebacterium striatum. It holds 34 reactions.
The model file names no subsystems; reactions are grouped by the subsystem or pathway that their identifiers have in BiGG, VMH, KEGG or MetaCyc, so a group may be only a fragment of its pathway.

1. magnesium transport in/out via permease (no H+) (rxn05616_c), EC 1.A.35.-.-
   Mg [extracellular] => Mg [cytosol]

2. L-histidine transport via diffusion (extracellular to periplasm) (rxn08721_c)
   L-Histidine [extracellular] => L-Histidine [cytosol]

3. Trans-Rxnbwi-115362.Ce.Maizeexp.Val_Val (rxn05245_c)
   L-Valine [extracellular] => L-Valine [cytosol]

4. L-tyrosine transport via diffusion (extracellular to periplasm) (rxn09339_c)
   L-Tyrosine [extracellular] => L-Tyrosine [cytosol]

5. L-isoleucine transport via diffusion (extracellular to periplasm) (rxn08747_c)
   L-Isoleucine [extracellular] => L-Isoleucine [cytosol]

6. Folate Transport (Plasma Membrane) (rxn29888_c)
   Folate [extracellular] => Folate [cytosol]

7. Nicotinamide Transport (rxn10867_c)
   Nicotinamide [extracellular] => Nicotinamide [cytosol]

8. calcium (Ca+2) transport via diffusion (extracellular to periplasm) (rxn08186_c)
   Ca2+ [extracellular] => Ca2+ [cytosol]

9. - (rxn32502_c)
   L-Glutamate [extracellular] + L-Proline [extracellular] => L-Glutamate [cytosol] + L-Proline [cytosol]

10. TRANS-RXN0-240.cp (rxn29122_c)
   BIOT [extracellular] => BIOT [cytosol]

11. manganese transport in via permease (no H+) (rxn08947_c)
   Mn2+ [extracellular] => Mn2+ [cytosol]

12. L-cysteine transport via diffusion (extracellular to periplasm) (rxn08284_c)
   L-Cysteine [extracellular] => L-Cysteine [cytosol]

13. L-Isoleucine Transport In Via Sodium Symport (rxn05241_c)
   Na+ [extracellular] + L-Isoleucine [extracellular] => L-Isoleucine [cytosol] + Na+ [cytosol]

14. L-lysine transport via diffusion (extracellular to periplasm) (rxn08856_c)
   L-Lysine [extracellular] => L-Lysine [cytosol]

15. L-arginine transport via diffusion (rxn10840_c)
   L-Arginine [extracellular] => L-Arginine [cytosol]

16. cytosine transport via diffusion (extracellular to periplasm) (rxn08267_c)
   Cytosine [extracellular] => Cytosine [cytosol]

17. Riboflavin permease (rxn05224_c)
   Riboflavin [extracellular] => Riboflavin [cytosol]

18. phosphate transport via diffusion (extracellular to periplasm) (rxn09121_c)
   Phosphate [extracellular] => Phosphate [cytosol]

19. L-leucine transport via diffusion (extracellular to periplasm) (rxn08786_c)
   L-Leucine [extracellular] => L-Leucine [cytosol]

20. Vitamin B6 Transport (Plasma Membrane) (rxn13097_c)
   Pyridoxol [extracellular] => Pyridoxol [cytosol]

21. L-methionine transport via diffusion (extracellular to periplasm) (rxn08920_c)
   L-Methionine [extracellular] => L-Methionine [cytosol]

22. Hypoxanthine transport via diffusion (extracellular to periplasm) (rxn08737_c)
   HYXN [extracellular] => HYXN [cytosol]

23. tryptophan uptake (rxn05222_c)
   L-Tryptophan [extracellular] => L-Tryptophan [cytosol]

24. Potassium uptake (rxn05206_c), EC 1.A.1.-.-
   K+ [extracellular] => K+ [cytosol]

25. cobalt (Co+2) transport via diffusion (extracellular to periplasm) (rxn08241_c)
   Co2+ [extracellular] => Co2+ [cytosol]

26. chloride (Cl-1) transport via diffusion (extracellular to periplasm) (rxn08234_c)
   Cl- [extracellular] => Cl- [cytosol]

27. L-threonine transport via diffusion (extracellular to periplasm) (rxn09307_c)
   L-Threonine [extracellular] => L-Threonine [cytosol]

28. L-phenylalanine transport via diffusion (extracellular to periplasm) (rxn09118_c)
   L-Phenylalanine [extracellular] => L-Phenylalanine [cytosol]

29. L-serine via sodium symport (periplasm) (rxn09247_c)
   L-Serine [extracellular] + Na+ [extracellular] => L-Serine [cytosol] + Na+ [cytosol]

30. L-glutamine transport via diffusion (extracellular to periplasm) (rxn08625_c)
   L-Glutamine [extracellular] => L-Glutamine [cytosol]

31. Trans-Rxnbwi-115362.Ce.Maizeexp.Gly_Gly (rxn05218_c)
   Glycine [extracellular] => Glycine [cytosol]

32. Trans-Rxnbwi-115362.Ce.Maizeexp.Asn_Asn (rxn05220_c)
   L-Asparagine [extracellular] => L-Asparagine [cytosol]

33. Alanine-Sodium Symporter (rxn05215_c)
   L-Alanine [extracellular] + Na+ [extracellular] => L-Alanine [cytosol] + Na+ [cytosol]

34. glucose transport via diffusion (extracellular to periplasm) (rxn08617_c)
   D-Glucose [extracellular] => D-Glucose [cytosol]